One subsystem of AGORA2 Streptococcus pneumoniae GA02506, a genome-scale metabolic model of Streptococcus pneumoniae GA02506, version 2.01: 19 reactions and 21 genes.

1. Methyltransferase, EC 2.1.1.-
   5 Methyltetrahydropteroyltri L glutamate + S-Adenosyl-L-homocysteine + H+ <-> S-Adenosyl-L-methionine + Tetrahydropteroyltri L glutamate  (cytosol)
   Genes: CN78_RS05680

2. S-adenosylhomocysteine nucleosidase reversible, EC 3.2.2.9
   S-Adenosyl-L-homocysteine + H2O <-> Adenine + S-Ribosyl-L-homocysteine  (cytosol)
   Genes: CN78_RS07560 and CN78_RS07560

3. S-ribosylhomocysteine cleavage enzyme, EC 4.4.1.21
   S-Ribosyl-L-homocysteine -> 4,5-dihydroxy-2,3-pentanedione + L-homocysteine  (cytosol)
   Genes: CN78_RS04550

4. O-Acetyl-L-homoserine acetate-lyase, EC 2.5.1.49
   O-Acetyl-L-homoserine + Reduced thioredoxin + thiosulfate(2-) <-> Acetate + H+ + L-homocysteine + Sulfite + Oxidized thioredoxin  (cytosol)
   Genes: CN78_RS08395 or CN78_RS14330

5. cysteine synthase (Thiosulfate), EC 2.5.1.47
   O-Acetyl-L-serine + Reduced thioredoxin + thiosulfate(2-) <-> Acetate + L-cysteine + H+ + Sulfite + Oxidized thioredoxin  (cytosol)
   Genes: CN78_RS13440

6. Cysteine Desulfhydrase, EC 4.4.1.1
   L-cysteine + H2O -> Hydrogen sulfide + Ammonium + Pyruvate  (cytosol)
   Genes: CN78_RS06065

7. cysteine synthase, EC 2.5.1.47
   O-Acetyl-L-serine + Hydrogen sulfide -> Acetate + L-cysteine + H+  (cytosol)
   Genes: 1069626.3.2084_5.peg

8. O-Acetyl-L-homoserine succinate-lyase (adding cysteine), EC 2.5.1.48
   O-Acetyl-L-homoserine + L-cysteine -> Acetate + L-cystathionine + H+  (cytosol)
   Genes: 1069626.3.1393.peg

9. cystathionine b-lyase, EC 4.4.1.8
   L-cystathionine + H2O -> L-homocysteine + Ammonium + Pyruvate  (cytosol)
   Genes: 1069626.3.1392_18.peg or 1069626.3.626_18.peg

10. Cystathionine Beta-Synthase, EC 4.2.1.22
   L-homocysteine + L-serine -> L-cystathionine + H2O  (cytosol)
   Genes: 1069626.3.2084_5.peg

11. O-succinylhomoserine lyase reversible, EC 4.2.99.9
   L-cysteine + O-Succinyl-L-homoserine <-> L-cystathionine + H+ + Succinate  (cytosol)
   Genes: CN78_RS09765

12. 5 methyltetrahydropteroyltriglutamate homocysteine S methyltransferase, EC 2.1.1.14
   5 Methyltetrahydropteroyltri L glutamate + L-homocysteine -> L-methionine + Tetrahydropteroyltri L glutamate  (cytosol)
   Genes: 1069626.3.544_18.peg

13. Methionine Adenosyltransferase, EC 2.5.1.6
   ATP + H2O + L-methionine -> S-Adenosyl-L-methionine + phosphate + Diphosphate  (cytosol)
   Genes: CN78_RS06440

14. L-methionine-S-oxide reductase, reversible, EC 1.8.4.13, 1.8.4.14
   L-Methionine Sulfoxide + Reduced thioredoxin <-> H2O + L-methionine + Oxidized thioredoxin  (cytosol)
   Genes: CN78_RS09005 or CN78_RS06000

15. O-succinylhomoserine lyase (H2S), irreversible, EC 4.2.99.9
   Hydrogen sulfide + O-Succinyl-L-homoserine -> H+ + L-homocysteine + Succinate  (cytosol)
   Genes: CN78_RS14330 or CN78_RS08395

16. homoserine O-succinyltransferase, EC 2.3.1.46
   L-homoserine + Succinyl-CoA -> CoA + O-Succinyl-L-homoserine  (cytosol)
   Genes: 1069626.3.1446.peg

17. O-succinylhomoserine lyase (elimination)
   H2O + O-Succinyl-L-homoserine -> 2-Oxobutanoate + H+ + Ammonium + Succinate  (cytosol)
   Genes: CN78_RS09765

18. Serine acetyltransferase (EC 2.3.1.30)
   Acetyl-CoA + L-serine -> O-Acetyl-L-serine + CoA  (cytosol)
   Genes: 1069626.3.1954_3.peg or 1069626.3.547_1.peg

19. L-Serine Ammonia-Lyase Ec:4.3.1.17
   L-serine -> Ammonium + Pyruvate  (cytosol)
   Genes: CN78_RS03525 and CN78_RS03520

Genes: CN78_RS05680, CN78_RS07560, CN78_RS08395, CN78_RS14330, CN78_RS06065, 1069626.3.2084_5.peg, CN78_RS13440, 1069626.3.1392_18.peg, 1069626.3.626_18.peg, 1069626.3.1446.peg, CN78_RS06440, 1069626.3.1393.peg, CN78_RS09005, CN78_RS06000, 1069626.3.544_18.peg, CN78_RS04550, 1069626.3.1954_3.peg, 1069626.3.547_1.peg, CN78_RS09765, CN78_RS03525, CN78_RS03520

Subsystem: Methionine and cysteine metabolism